Phenylalanine metabolism in an organism or community that the file does not name
Subsystem of unknown_taxon_SEED_model (freiburgermsu/CommScores), a genome-scale metabolic model of an organism or community that the file does not name. It holds 5 reactions and 34 genes.
The model file names no subsystems; reactions are grouped by the subsystem or pathway that their identifiers have in BiGG, VMH, KEGG or MetaCyc, so a group may be only a fragment of its pathway.

1. 2-phenylacetamide amidohydrolase (rxn01843_c0), EC 3.5.1.4
   H2O + H+ + 2-Phenylacetamide ⇌ NH3 + PACT  (cytosol)
   Genes: PAg2_S8_assembly.RAST.CDS.3407 or PAg2_S8_assembly.RAST.CDS.3407_mRNA

2. acetaldehyde:NAD+ oxidoreductase (CoA-acetylating) (rxn00171_c0), EC 1.2.1.10
   NAD + CoA + Acetaldehyde ⇌ NADH + Acetyl-CoA + H+  (cytosol)
   Genes: PAg2_S8_assembly.RAST.CDS.1015 or (PAg2_S8_assembly.RAST.CDS.1015 or PAg2_S8_assembly.RAST.CDS.1111 or PAg2_S8_assembly.RAST.CDS.1111_mRNA or PAg2_S8_assembly.RAST.CDS.1725 or PAg2_S8_assembly.RAST.CDS.1725_mRNA or PAg2_S8_assembly.RAST.CDS.1972 or PAg2_S8_assembly.RAST.CDS.1972_mRNA or PAg2_S8_assembly.RAST.CDS.2584 or PAg2_S8_assembly.RAST.CDS.2584_mRNA or PAg2_S8_assembly.RAST.CDS.3399 or PAg2_S8_assembly.RAST.CDS.3399_mRNA or PAg2_S8_assembly.RAST.CDS.3747 or PAg2_S8_assembly.RAST.CDS.3747_mRNA or PAg2_S8_assembly.RAST.CDS.3851 or PAg2_S8_assembly.RAST.CDS.3851_mRNA)

3. (S)-3-hydroxyacyl-CoA:NAD+ oxidoreductase (rxn04750_c0), EC 1.1.1.157, 1.1.1.35
   NAD + 4 H+ + (3S)-3-Hydroxyadipyl-CoA ⇌ NADH + 3-Oxoadipyl-CoA  (cytosol)
   Genes: PAg2_S8_assembly.RAST.CDS.3043 or PAg2_S8_assembly.RAST.CDS.3158

4. L-Phenylalanine:2-oxoglutarate aminotransferase (rxn00493_c0), EC 2.6.1.1, 2.6.1.5, 2.6.1.57
   2-Oxoglutarate + L-Phenylalanine ⇌ L-Glutamate + Phenylpyruvate  (cytosol)
   Genes: (PAg2_S8_assembly.RAST.CDS.219 or PAg2_S8_assembly.RAST.CDS.219_mRNA or PAg2_S8_assembly.RAST.CDS.2579 or PAg2_S8_assembly.RAST.CDS.3147 or PAg2_S8_assembly.RAST.CDS.3405 or PAg2_S8_assembly.RAST.CDS.4075 or PAg2_S8_assembly.RAST.CDS.4075_mRNA or PAg2_S8_assembly.RAST.CDS.891 or PAg2_S8_assembly.RAST.CDS.891_mRNA) or (PAg2_S8_assembly.RAST.CDS.1969 or PAg2_S8_assembly.RAST.CDS.1969_mRNA) or (PAg2_S8_assembly.RAST.CDS.1384 or PAg2_S8_assembly.RAST.CDS.1384_mRNA)

5. Phenylpyruvate:oxygen oxidoreductase (hydroxylating,decarboxylating) (rxn00999_c0), EC 1.13.11.27
   O2 + Phenylpyruvate → CO2 + 2-Hydroxyphenylacetate  (cytosol)
   Genes: PAg2_S8_assembly.RAST.CDS.2598 or PAg2_S8_assembly.RAST.CDS.2598_mRNA